One subsystem of 909952.3 (emmamglass/PATHGENN), a genome-scale metabolic model of Cutibacterium acnes 266: 32 reactions and 11 genes.
The model file names no subsystems; reactions are grouped by the subsystem or pathway that their identifiers have in BiGG, VMH, KEGG or MetaCyc, so a group may be only a fragment of its pathway.
The model names genes by KEGG entries, such as pacc:PAC1_08405. These are probably homologs, not this organism's own genes.

1. Acyl-Coenzyme A Ligase, EC 6.2.1.3
   Palmitate + ATP + CoA => Palmitoyl-CoA + PPi + AMP + H+  (cytosol)
   Genes: pacc:PAC1_08405 or pav:TIA2EST22_10950 or pac:PPA1724

2. ACCOACr, EC 6.4.1.2
   ATP + Acetyl-CoA + H2CO3 => ADP + Phosphate + H+ + Malonyl-CoA  (cytosol)
   Genes: pak:HMPREF0675_4772

3. FabD, EC 2.3.1.39, 2.3.1.85, 2.3.1.86
   H+ + Malonyl-CoA + ACP <=> Malonyl-acyl-carrierprotein- + CoA  (cytosol)
   Genes: pac:PPA0984

4. 3-oxo-hexanoyl-[acyl-carrier protein] synthase, EC 2.3.1.179, 2.3.1.180, 2.3.1.41
   Butyryl-ACP + Malonyl-acyl-carrierprotein- <=> CO2 + 3-Oxohexanoyl-[acp] + ACP  (cytosol)
   Genes: pac:PPA0980

5. 3-Hydroxyhexanoyl-[Acyl-Carrier Protein] Reductase, EC 1.1.1.100, 2.3.1.85, 2.3.1.86
   D-3-Hydroxyhexanoyl-[acp] + NADP <=> 3-Oxohexanoyl-[acp] + NADPH  (cytosol)
   Genes: pak:HMPREF0675_4872 or caw:Q783_09600 or pbv:AR543_00465 or rain:Rai3103_16525

6. 3-oxoacyl-[acyl-carrier-protein] synthase, EC 2.3.1.179, 2.3.1.180, 2.3.1.41
   Myristoyl-ACP + Malonyl-acyl-carrierprotein- <=> CO2 + 3-oxohexadecanoyl-acp + ACP  (cytosol)
   Genes: pac:PPA0980

7. (3R)-3-Hydroxypalmitoyl-[acyl-carrier-protein]:NADP+ oxidoreductase, EC 1.1.1.100, 2.3.1.85, 2.3.1.86
   R-3-hydroxypalmitoyl-acyl-carrierprotein- + NADP + 2 H+ <=> 3-oxohexadecanoyl-acp + NADPH  (cytosol)
   Genes: pak:HMPREF0675_4872 or caw:Q783_09600 or pbv:AR543_00465 or rain:Rai3103_16525

8. 3-oxo-decanoyl-[acyl-carrier protein] synthase, EC 2.3.1.179, 2.3.1.180, 2.3.1.41
   Octanoyl-ACP + Malonyl-acyl-carrierprotein- <=> CO2 + 3-oxodecanoyl-acp + ACP  (cytosol)
   Genes: pac:PPA0980

9. (3R)-3-Hydroxydecanoyl-[acyl-carrier-protein]:NADP+ oxidoreductase, EC 1.1.1.100, 2.3.1.85, 2.3.1.86
   (R)-3-Hydroxydecanoyl-[acyl-carrier protein] + NADP <=> 3-oxodecanoyl-acp + NADPH + H+  (cytosol)
   Genes: pak:HMPREF0675_4872 or caw:Q783_09600 or pbv:AR543_00465 or rain:Rai3103_16525

10. Beta-Ketoacyl-Acp Synthetase, EC 2.3.1.179, 2.3.1.180, 2.3.1.41
   Dodecanoyl-ACP + Malonyl-acyl-carrierprotein- <=> CO2 + 3-oxotetradecanoyl-acp + ACP  (cytosol)
   Genes: pac:PPA0980

11. 3-Oxo-Meristoyl-[Acyl-Carrier Protein] Reductase, EC 1.1.1.100, 2.3.1.85, 2.3.1.86
   HMA + NADP <=> 3-oxotetradecanoyl-acp + NADPH  (cytosol)
   Genes: pak:HMPREF0675_4872 or caw:Q783_09600 or pbv:AR543_00465 or rain:Rai3103_16525

12. 3-oxo-octanoyl-[acyl-carrier protein] synthase, EC 2.3.1.179, 2.3.1.180, 2.3.1.41
   H+ + Hexanoyl-ACP + Malonyl-acyl-carrierprotein- <=> CO2 + 3-oxooctanoyl-acp + ACP  (cytosol)
   Genes: pac:PPA0980

13. (3R)-3-Hydroxyoctanoyl-[acyl-carrier-protein]:NADP+ oxidoreductase, EC 1.1.1.100, 2.3.1.85, 2.3.1.86
   (R)-3-Hydroxyoctanoyl-[acyl-carrier protein] + NADP <=> 3-oxooctanoyl-acp + NADPH + H+  (cytosol)
   Genes: pak:HMPREF0675_4872 or caw:Q783_09600 or pbv:AR543_00465 or rain:Rai3103_16525

14. Acetoacetyl-[Acyl-Carrier Protein] Synthase, EC 2.3.1.179, 2.3.1.180, 2.3.1.41
   Acetyl-ACP + Malonyl-acyl-carrierprotein- <=> CO2 + Acetoacetyl-ACP + ACP  (cytosol)
   Genes: pac:PPA0980

15. (3R)-3-Hydroxybutanoyl-[acyl-carrier protein]:NADP+ oxidoreductase, EC 1.1.1.100, 2.3.1.85, 2.3.1.86
   (R)-3-Hydroxybutanoyl-[acyl-carrier protein] + NADP <=> Acetoacetyl-ACP + NADPH  (cytosol)
   Genes: pak:HMPREF0675_4872 or caw:Q783_09600 or pbv:AR543_00465 or rain:Rai3103_16525

16. 3-oxo-dodecanoyl-[acyl-carrier protein] synthase, EC 2.3.1.179, 2.3.1.180, 2.3.1.41
   Decanoyl-ACP + Malonyl-acyl-carrierprotein- <=> CO2 + 3-oxododecanoyl-acp + ACP  (cytosol)
   Genes: pac:PPA0980

17. 3-Oxo-Dodecanoyl-[Acyl-Carrier Protein] Reductase, EC 1.1.1.100, 2.3.1.85, 2.3.1.86
   D-3-Hydroxydodecanoyl-[acp] + NADP <=> 3-oxododecanoyl-acp + NADPH  (cytosol)
   Genes: pak:HMPREF0675_4872 or caw:Q783_09600 or pbv:AR543_00465 or rain:Rai3103_16525

18. 3-Oxoacyl-[Acyl-Carrier-Protein] Synthase Homolog, EC 2.3.1.-, 2.3.1.179, 2.3.1.41
   H+ + hexadecanoyl-acp + Malonyl-acyl-carrierprotein- <=> 3-Oxostearoyl-[acp] + CO2 + ACP  (cytosol)
   Genes: pac:PPA0980

19. C-acyltransferase(decarboxylating, oxoacyl- and enoyl-reducing), EC 1.3.1.9, 2.3.1.86
   Myristoyl-ACP + NAD <=> (2E)-Tetradecenoyl-[acp] + NADH + 2 H+  (cytosol)
   Genes: aab:A4R43_12615

20. C-acyltransferase(decarboxylating, oxoacyl- and enoyl-reducing and, EC 1.3.1.10, 2.3.1.85
   NADP + Myristoyl-ACP <=> NADPH + 2 H+ + (2E)-Tetradecenoyl-[acp]  (cytosol)
   Genes: aab:A4R43_12615

21. Hexadecanoyl-[Acyl-Carrier Protein:Malonyl-Coa, EC 1.3.1.10, 2.3.1.85
   (2E)-Hexadecenoyl-[acp] + NADPH + H+ <=> hexadecanoyl-acp + NADP  (cytosol)
   Genes: aab:A4R43_12615

22. 2enoyl-acp reductase (c16:0), EC 1.3.1.9, 2.3.1.86
   NAD + hexadecanoyl-acp <=> NADH + H+ + (2E)-Hexadecenoyl-[acp]  (cytosol)
   Genes: aab:A4R43_12615

23. Enoyl-[Acyl-Carrier-Protein] Reductase (Nadph) (N-C8:0), EC 1.3.1.10, 1.3.1.39, 2.3.1.85
   (2E)-Octenoyl-[acp] + NADPH + H+ <=> Octanoyl-ACP + NADP  (cytosol)
   Genes: aab:A4R43_12615

24. Trans Oct-2-Enoyl-[Acp] Reductase, EC 1.3.1.9, 2.3.1.86
   NAD + Octanoyl-ACP <=> NADH + H+ + (2E)-Octenoyl-[acp]  (cytosol)
   Genes: aab:A4R43_12615

25. 2enoyl-acp reductase (c4:0), EC 1.3.1.9, 2.3.1.86
   Butyryl-ACP + NAD <=> But-2-enoyl-[acyl-carrier protein] + NADH + 2 H+  (cytosol)
   Genes: aab:A4R43_12615

26. Enoyl-[Acyl-Carrier-Protein] Reductase (Nadph) (N-C4:0), EC 1.3.1.10
   NADPH + 2 H+ + But-2-enoyl-[acyl-carrier protein] <=> NADP + Butyryl-ACP  (cytosol)
   Genes: aab:A4R43_12615

27. Trans Dodec-2-Enoyl-[Acp] Reductase, EC 1.3.1.9, 2.3.1.86
   Dodecanoyl-ACP + NAD <=> (2E)-Dodecenoyl-[acp] + NADH + 2 H+  (cytosol)
   Genes: aab:A4R43_12615

28. Enoyl-[Acyl-Carrier-Protein] Reductase (Nadph) (N-C12:0), EC 1.3.1.10, 1.3.1.39, 2.3.1.85
   NADPH + 2 H+ + (2E)-Dodecenoyl-[acp] <=> NADP + Dodecanoyl-ACP  (cytosol)
   Genes: aab:A4R43_12615

29. 2enoyl-acp reductase (c10:0), EC 1.3.1.9, 2.3.1.86
   Decanoyl-ACP + NAD <=> (2E)-Decenoyl-[acp] + NADH + 2 H+  (cytosol)
   Genes: aab:A4R43_12615

30. Enoyl-[Acyl-Carrier-Protein] Reductase (Nadph) (N-C10:0), EC 1.3.1.10, 2.3.1.85
   NADPH + 2 H+ + (2E)-Decenoyl-[acp] <=> NADP + Decanoyl-ACP  (cytosol)
   Genes: aab:A4R43_12615

31. Enoyl-[Acyl-Carrier-Protein] Reductase (Nadph) (N-C6:0), EC 1.3.1.10, 1.3.1.39, 2.3.1.85
   (2E)-Hexenoyl-[acp] + NADPH + H+ <=> Hexanoyl-ACP + NADP  (cytosol)
   Genes: aab:A4R43_12615

32. Trans Hex-2-Enoyl-[Acp]-Reductase, EC 1.3.1.9, 2.3.1.86
   NAD + Hexanoyl-ACP <=> NADH + H+ + (2E)-Hexenoyl-[acp]  (cytosol)
   Genes: aab:A4R43_12615

Subsystem: Fatty acid biosynthesis